1108812.3 (emmamglass/ProbioticsAndWomensHealth): Toluene degradation
Organism: Mycobacterium longobardum
5 reactions and 10 genes.
The model file names no subsystems; reactions are grouped by the subsystem or pathway that their identifiers have in BiGG, VMH, KEGG or MetaCyc, so a group may be only a fragment of its pathway.
The model names genes by KEGG entries, such as dpg:DESPIGER_0862. These are probably homologs, not this organism's own genes.

- 2-Chloro-5-methyl-cis-dienelactone + H2O <-> 2-Chloro-5-methylmaleylacetate + H+ in the cytosol. Dienelactone Hydrolase (EC 3.1.1.45), encoded by dpg:DESPIGER_0862 or mjd:JDM601_2511 or mjd:JDM601_2105 or tpx:Turpa_0281.
- 3-Chloro-2-methylmaleylacetate + H+ -> 3-Chloro-2-methyldienelactone + H2O in the cytosol. Dienelactone Hydrolase (EC 3.1.1.45), encoded by dpg:DESPIGER_0862 or mjd:JDM601_2511 or mjd:JDM601_2105 or tpx:Turpa_0281.
- Benzoylsuccinyl-CoA + CoA <-> Succinyl-CoA + Benzoyl-CoA in the cytosol. rxn03867 (EC 2.3.1.-, 2.3.1.M17), encoded by dov:DSCO28_65760 or azi:AzCIB_4526.
- Benzylsuccinate + Succinyl-CoA <-> Benzylsuccinyl-CoA + Succinate in the cytosol. rxn03868 (EC 2.8.3.15), encoded by amq:AMETH_4630 or bfz:BAU07_03775.
- E-Phenylitaconyl-CoA + H2O <-> (Hydroxymethylphenyl)succinyl-CoA in the cytosol. R05599 (EC 4.2.1.-), encoded by fal:FRAAL3397 or mjd:JDM601_2016.

Genes: dpg:DESPIGER_0862, mjd:JDM601_2511, mjd:JDM601_2105, tpx:Turpa_0281, dov:DSCO28_65760, azi:AzCIB_4526, amq:AMETH_4630, bfz:BAU07_03775, fal:FRAAL3397, mjd:JDM601_2016